Cofactor and Prosthetic Group Biosynthesis in secondary endosymbiont of Heteropsylla cubana
Subsystem of KBase model GCF_000287355.1, a genome-scale metabolic model of secondary endosymbiont of Heteropsylla cubana. It holds 6 reactions and 2 genes.
The model file names no subsystems; reactions are grouped by the subsystem or pathway that their identifiers have in BiGG, VMH, KEGG or MetaCyc, so a group may be only a fragment of its pathway.

1. Biotin synthase, EC 2.8.1.6
   S-Adenosyl-L-methionine + S + Dethiobiotin -> L-Methionine + H+ + BIOT + 5'-Deoxyadenosine  (cytosol)
   Genes: A35E_RS00730

2. 2C-methyl-D-erythritol 2,4 cyclodiphosphate dehydratase
   NADH + H+ + 2-C-methyl-D-erythritol2-4-cyclodiphosphate -> H2O + NAD + 1-Hydroxy-2-methyl-2-butenyl 4-diphosphate  (cytosol)
   Genes: A35E_RS02195

3. Pyridoxine 5'-phosphate synthase
   NAD + 4-(Phosphonooxy)-threonine + 1-deoxy-D-xylulose5-phosphate -> 2 H2O + NADH + Phosphate + CO2 + H+ + Pyridoxine phosphate  (cytosol)

4. thiazole phosphate synthesis
   ATP + L-Tyrosine + L-Cysteine + 1-deoxy-D-xylulose5-phosphate -> H2O + CO2 + PPi + AMP + L-Alanine + 2 H+ + 4-Methyl-5--2-phosphoethyl-thiazole + 4-Hydroxy-benzylalcohol  (cytosol)

5. S-adenosylmethione:2-demethylmenaquinone methyltransferase
   S-Adenosyl-L-methionine + 2-Demethylmenaquinone 8 -> S-Adenosyl-homocysteine + H+ + Menaquinone 8  (cytosol)

6. protoporphyrinogen oxidase (anaerobic), EC 1.3.3.4
   3 Fumarate + ProtoporphyrinogenIX -> 3 Succinate + Protoporphyrin  (cytosol)

Genes: A35E_RS00730, A35E_RS02195